Naphthalene degradation - Alteromonas australica DE170
KEGG pathway aaus00626
Organism: Alteromonas australica DE170 (Prokaryotes > Bacteria > other Gammaproteobacteria > Alteromonas)
Derived from the reference map by orthology, which does not show that the pathway is active here.
Class: Metabolism > Xenobiotics biodegradation and metabolism

## Reactions
1-Hydroxymethylnaphthalene => 1-Naphthaldehyde. 1-Hydroxymethylnaphthalene + NAD+ <=> 1-Naphthaldehyde + NADH + H+ (R06917, EC 1.1.1.1). Catalysed by S-(hydroxymethyl)glutathione dehydrogenase / alcohol dehydrogenase: EP12_15335.
(2-Naphthyl)methanol => 2-Naphthaldehyde. (2-Naphthyl)methanol + NAD+ <=> 2-Naphthaldehyde + NADH + H+ (R06927, EC 1.1.1.1). Catalysed by S-(hydroxymethyl)glutathione dehydrogenase / alcohol dehydrogenase: EP12_15335.
